AGORA2 Acinetobacter baumannii AB 2008 15 45: Methionine and cysteine metabolism
Organism: Acinetobacter baumannii AB 2008 15 45
22 reactions and 25 genes.

1. O-Acetyl-L-homoserine acetate-lyase (AHSERL3), EC 2.5.1.49
   O-Acetyl-L-homoserine + Reduced thioredoxin + thiosulfate(2-) <-> Acetate + proton + L-homocysteine + Sulfite + Oxidized thioredoxin  (cytosol)
   Genes: B752_RS0110880 or B752_RS0116885
   MetaNetX MNXR93985

2. cysteine synthase (Thiosulfate) (CYSS3r), EC 2.5.1.47
   O-Acetyl-L-serine + Reduced thioredoxin + thiosulfate(2-) <-> Acetate + L-cysteine + proton + Sulfite + Oxidized thioredoxin  (cytosol)
   Genes: B752_RS0119595
   MetaNetX MNXR82091

3. Cysteine Desulfhydrase (CYSDS), EC 4.4.1.1
   L-cysteine + Water -> Hydrogen sulfide + Ammonium + Pyruvate  (cytosol)
   Genes: B752_RS0117590
   MetaNetX MNXR82085

4. O-acetylhomoserine (thiol)-lyase (AHSERL2), EC 2.5.1.49
   O-Acetyl-L-homoserine + Hydrogen sulfide -> Acetate + proton + L-homocysteine  (cytosol)
   Genes: 1221256.3.2085.peg or 1221256.3.3257.peg
   MetaNetX MNXR30666

5. Adenosylhomocysteinase (AHC), EC 3.3.1.1
   S-Adenosyl-L-homocysteine + Water <-> Adenosine + L-homocysteine  (cytosol)
   Genes: B752_RS0113940
   MetaNetX MNXR578

6. Cystathionine Beta-Synthase (CYSTS), EC 4.2.1.22
   L-homocysteine + L-serine -> L-cystathionine + Water  (cytosol)
   Genes: 1221256.3.335_7.peg or 1221256.3.3778_5.peg
   Rhea 10115; KEGG R01290; MetaNetX MNXR97019

7. cystathionine b-lyase (CYSTL), EC 4.4.1.8
   L-cystathionine + Water -> L-homocysteine + Ammonium + Pyruvate  (cytosol)
   Genes: 1221256.3.3397_18.peg
   MetaNetX MNXR93712

8. homocysteine S-methyltransferase (HCYSMT), EC 2.1.1.10
   S-Adenosyl-L-methionine + L-homocysteine -> S-Adenosyl-L-homocysteine + proton + L-methionine  (cytosol)
   Genes: 1221256.3.1595.peg
   MetaNetX MNXR2929

9. Methyltransferase (5MTHCYST), EC 2.1.1.-
   5 Methyltetrahydropteroyltri L glutamate + S-Adenosyl-L-homocysteine + proton <-> S-Adenosyl-L-methionine + Tetrahydropteroyltri L glutamate  (cytosol)
   Genes: B752_RS0102965
   MetaNetX MNXR29256

10. S-adenosylhomocysteine nucleosidase reversible (AHCYSNS_r), EC 3.2.2.9
   S-Adenosyl-L-homocysteine + Water <-> Adenine + S-Ribosyl-L-homocysteine  (cytosol)
   Genes: B752_RS0107855 and B752_RS0107855
   MetaNetX MNXR579

11. Methionine Adenosyltransferase (METAT), EC 2.5.1.6
   ATP + Water + L-methionine -> S-Adenosyl-L-methionine + hydrogenphosphate + Diphosphate  (cytosol)
   Genes: B752_RS0111905
   Rhea 21083; KEGG R00177; MetaNetX MNXR101407

12. L-methionine-S-oxide reductase, reversible (METSOXR1r), EC 1.8.4.13, 1.8.4.14
   L-Methionine Sulfoxide + Reduced thioredoxin <-> Water + L-methionine + Oxidized thioredoxin  (cytosol)
   Genes: B752_RS0101220
   MetaNetX MNXR83306

13. Homocysteine Methyltransferase (HCYSMT2), EC 2.1.1.10
   L-homocysteine + S-Methyl-L-methionine -> proton + 2 L-methionine  (cytosol)
   Genes: B752_RS0108335
   MetaNetX MNXR2930

14. Methionine Synthase (METS), EC 2.1.1.13
   5-Methyltetrahydrofolate + L-homocysteine -> proton + L-methionine + 5,6,7,8-Tetrahydrofolate  (cytosol)
   Genes: 1221256.3.1546.peg
   Rhea 11175; KEGG R00946; MetaNetX MNXR101481

15. 5 methyltetrahydropteroyltriglutamate homocysteine S methyltransferase (MTHPTGHM), EC 2.1.1.14
   5 Methyltetrahydropteroyltri L glutamate + L-homocysteine -> L-methionine + Tetrahydropteroyltri L glutamate  (cytosol)
   Genes: 1221256.3.553_18.peg
   MetaNetX MNXR7613

16. cysteine synthase (CYSS), EC 2.5.1.47
   O-Acetyl-L-serine + Hydrogen sulfide -> Acetate + L-cysteine + proton  (cytosol)
   Genes: 1221256.3.335_7.peg or 1221256.3.3778_5.peg
   MetaNetX MNXR30965

17. O-succinylhomoserine lyase (H2S), irreversible (SHSL2), EC 4.2.99.9
   Hydrogen sulfide + O-Succinyl-L-homoserine -> proton + L-homocysteine + Succinate  (cytosol)
   Genes: B752_RS0116885 or B752_RS0110880
   MetaNetX MNXR32404

18. homoserine O-succinyltransferase (HSST), EC 2.3.1.46
   L-homoserine + Succinyl-CoA -> Coenzyme A + O-Succinyl-L-homoserine  (cytosol)
   Genes: 1221256.3.235.peg
   MetaNetX MNXR3051

19. RE3009C
   Phosphoadenosine phosphosulfate + Reduced thioredoxin -> 2 proton + adenosine 3,5-bismonophosphate(4-) + Sulfite + Oxidized thioredoxin  (cytosol)
   Genes: (B752_RS0118420 or B752_RS0112330) and B752_RS0112330
   MetaNetX MNXR83571

20. Serine acetyltransferase (EC 2.3.1.30) (SERATi)
   Acetyl-CoA + L-serine -> O-Acetyl-L-serine + Coenzyme A  (cytosol)
   Genes: 1221256.3.2952_1.peg or 1221256.3.409_1.peg
   MetaNetX MNXR4808

21. 2-keto-4-methylthiobutyrate transamination (UNK3), EC 2.6.1.5, 2.6.1.57
   2-keto-4-methylthiobutyrate + L-glutamate -> 2-Oxoglutarate + L-methionine  (cytosol)
   Genes: B752_RS0103400
   KEGG R07396; MetaNetX MNXR95923

22. L-Serine Ammonia-Lyase Ec:4.3.1.17 (r0060)
   L-serine -> Ammonium + Pyruvate  (cytosol)
   Genes: B752_RS0115880 and B752_RS0115880
   MetaNetX MNXR84190

Genes: B752_RS0102965, B752_RS0113940, B752_RS0107855, 1221256.3.2085.peg, 1221256.3.3257.peg, B752_RS0110880, B752_RS0116885, B752_RS0117590, 1221256.3.335_7.peg, 1221256.3.3778_5.peg, B752_RS0119595, 1221256.3.3397_18.peg, 1221256.3.1595.peg, B752_RS0108335, 1221256.3.235.peg, B752_RS0111905, 1221256.3.1546.peg, B752_RS0101220, 1221256.3.553_18.peg, B752_RS0118420, B752_RS0112330, 1221256.3.2952_1.peg, 1221256.3.409_1.peg, B752_RS0103400, B752_RS0115880